Path2Models BMID000000141699: alpha-Linolenic acid metabolism
Organism: Nocardia farcinica (strain IFM 10152)
6 reactions and 6 genes.
The model assigns no subsystems; reactions are grouped by the KEGG pathway of their KEGG reaction, so a group may be only a fragment of its pathway. Arrows are two-way because the pipeline did not curate directions.

- FADH2 + OPC4-trans-2-enoyl-CoA <=> OPC4-CoA + FAD in the intracellular. R07896 (EC 1.3.3.6), encoded by NFA_RS12420.
- CoA + OPC6-3-ketoacyl-CoA <=> acetyl-CoA(4-) + OPC4-CoA in the intracellular. R07895 (EC 2.3.1.16), encoded by NFA_RS10535 or NFA_RS17560 or NFA_RS21515 or NFA_RS22845 or NFA_RS27520.
- CoA + OPC4-3-ketoacyl-CoA <=> acetyl-CoA(4-) + jasmonoyl-CoA in the intracellular. R07899 (EC 2.3.1.16), encoded by NFA_RS10535 or NFA_RS17560 or NFA_RS21515 or NFA_RS22845 or NFA_RS27520.
- CoA + OPC8-3-ketoacyl-CoA <=> acetyl-CoA(4-) + OPC6-CoA in the intracellular. R07891 (EC 2.3.1.16), encoded by NFA_RS10535 or NFA_RS17560 or NFA_RS21515 or NFA_RS22845 or NFA_RS27520.
- FADH2 + OPC6-trans-2-enoyl-CoA <=> OPC6-CoA + FAD in the intracellular. R07892 (EC 1.3.3.6), encoded by NFA_RS12420.
- FADH2 + OPC8-trans-2-enoyl-CoA <=> OPC8-CoA + FAD in the intracellular. R07888 (EC 1.3.3.6), encoded by NFA_RS12420.